One subsystem of Nostoc-punctiforme (paromita98/RECONSTRUCTION-OF-GENOME-SCALE-METABOLIC-MODEL), a genome-scale metabolic model of Nostoc punctiforme: 13 reactions and 6 genes.

reaction | equation | compartment | EC | gene rule | PMID
Prostaglandin H2:oxygen oxidoreductase | O2 + 2 Prostaglandin H2 => 2 PGG2 | cytosol | 1.14.99.1 | NC_010628_1_6760011_6758392 | -
Arachidonate:oxygen oxidoreductase | 2 O2 + Arachidonate <=> PGG2 | cytosol | 1.14.99.1 | NC_010628_1_6760011_6758392 | -
Arachidonate:oxygen 15-oxidoreductase | O2 + Arachidonate => 15(S)-HPETE | cytosol | 1.13.11.33 | NC_010628_1_8104099_8105916 | -
Arachidonate:oxygen 5-oxidoreductase | O2 + Arachidonate => 5(S)-HPETE | cytosol | 1.13.11.34 | NC_010628_1_664125_662707 or NC_010628_1_8104099_8105916 | -
arachidonate:oxygen 5-oxidoreductase | 5(S)-HPETE => H2O + LTA4 | cytosol | 1.13.11.34 | NC_010628_1_664125_662707 or NC_010628_1_8104099_8105916 | -
arachidonate:oxygen 12-oxidoreductase | O2 + Arachidonate => 12(S)-HPETE | cytosol | 1.13.11.31 | - | -
Linoleate:oxygen 13-oxidoreductase | O2 + Linoleate => 13(S)-HPODE | cytosol | 1.13.11.12 | NC_010628_1_8104099_8105916 | -
leukotriene-C4 hydrolase | H2O + Leukotriene C4 <=> L-Glutamate + LTD4 | cytosol | 2.3.2.2 | NC_010628_1_3293221_3294924 | -
(15S)-15-Hydroxy-5,8,11-cis-13-trans-icosatetraenoate:NAD+ 15-oxidoreductase | NAD + 15(S)-HETE <=> H+ + NADH + 15-OxoETE | cytosol | 1.1.1.232 | NC_010628_1_4088098_4086914 | -
(15S)-15-Hydroxy-5,8,11-cis-13-trans-icosatetraenoate:NADP+ 15-oxidoreductase | NADP + 15(S)-HETE <=> H+ + NADPH + 15-OxoETE | cytosol | 1.1.1.232 | NC_010628_1_4088098_4086914 | -
(5Z)-(15S)-11alpha-hydroxy-9,15-dioxoprostanoate:NAD+ delta13-oxidoreductase | H+ + NADH + (5Z,13E)-11alpha-Hydroxy-9,15-dioxoprost-13-enoate => NAD + (5Z)-(15S)-11alpha-Hydroxy-9,15-dioxoprostanoate | cytosol | 1.3.1.48 | NC_010631_1_264191_263181 | -
(5Z)-(15S)-11alpha-hydroxy-9,15-dioxoprostanoate:NADP+ delta13-oxidoreductase | H+ + NADPH + (5Z,13E)-11alpha-Hydroxy-9,15-dioxoprost-13-enoate => NADP + (5Z)-(15S)-11alpha-Hydroxy-9,15-dioxoprostanoate | cytosol | 1.3.1.48 | NC_010631_1_264191_263181 | -
Arachidonate 5-lipoxygenase | O2 + Arachidonate => H2O + LTA4 | cytosol | 1.13.11.34 | NC_010628_1_664125_662707 or NC_010628_1_8104099_8105916 | -

Genes: NC_010628_1_6760011_6758392, NC_010628_1_8104099_8105916, NC_010628_1_664125_662707, NC_010628_1_3293221_3294924, NC_010628_1_4088098_4086914, NC_010631_1_264191_263181

Subsystem: arachidonate metabolites biosynthesis